seed:Serine Biosynthesis/Glycerate3P to Serine in Pseudomonas putida KT2440
Subsystem of Pseudomonas putida KT2440 merged with RP_model_1_4 (brsynth/rptools), a genome-scale metabolic model of Pseudomonas putida KT2440. It holds 3 reactions and 3 genes.

1. RB032AF38, EC 2.6.1.52
   2-oxoglutarate + O-phospho-L-serine <=> 3-phosphonooxypyruvate + L-glutamate  (cytoplasm)
   Genes: SERC_PSEPK
   Rhea 14329, 14330; KEGG R04173; MetaNetX MNXR103225

2. RD7E92D69, EC 1.1.1.95
   3-phospho-D-glycerate + NAD(+) <=> H(+) + NADH + 3-phosphonooxypyruvate  (cytoplasm)
   Genes: Q88CM5_PSEPK
   Rhea 12641, 12642; KEGG R01513; MetaNetX MNXR102527

3. RD5D4BE96, EC 3.1.3.3
   H2O + O-phospho-L-serine => L-serine + phosphate  (cytoplasm)
   Genes: Q88DB8_PSEPK
   Rhea 21208, 21209; KEGG R00582; MetaNetX MNXR103260